Vitamin B2 metabolism in Enterococcus faecalis TX0031
Subsystem of AGORA2 Enterococcus faecalis TX0031, a genome-scale metabolic model of Enterococcus faecalis TX0031, version 2.01. It holds 8 reactions and 12 genes.

- 2,5-Diamino-6-hydroxy-4-(5-phosphoribosylamino)-pyrimidine + H2O + H+ -> 5-Amino-6-(5-phosphoribosylamino)uracil + Ammonium in the cytosol. diaminohydroxyphosphoribosylaminopyrimidine deaminase (EC 3.5.4.26), encoded by WP_002385764.1.
- 4 Fe2+ + 4 H+ + O2 -> 4 Fe3+ + 2 H2O in the cytosol. Ferroxidase (EC 1.16.3.1), encoded by HMPREF9502_RS12410.
- ATP + GTP -> AMP + Guanosine 3-diphosphate 5-triphosphate + H+ in the cytosol. GTP diphosphokinase (EC 2.7.6.5), encoded by HMPREF9502_RS12925 or (WP_002381475.1 or WP_002357079.1 or HMPREF9502_RS16650).
- H2O + NMN -> phosphate + N-Ribosylnicotinamide in the cytosol. 5-Nucleotidase (dTMP) (EC 3.1.3.35, 3.1.3.5, 3.1.3.89), encoded by WP_002392521.1 or HMPREF9502_RS08760.
- 5-Amino-6-(5-phosphoribitylamino)uracil + H2O -> 4-(1-D-Ribitylamino)-5-aminouracil + phosphate in the cytosol. pyrimidine phosphatase (EC 3.1.3.-), encoded by 749499.3.1567.peg.
- ATP + Riboflavin -> ADP + FMN + H+ in the cytosol. Riboflavin Kinase (EC 2.7.1.26), encoded by 749499.3.1218_17_19.peg.
- ATP + FMN + H+ -> FAD + Diphosphate in the cytosol. FMN Adenylyltransferase (EC 2.7.7.2), encoded by 749499.3.1218_17_19.peg.
- FMN + H+ + NADH -> Reduced FMN + NAD+ in the cytosol. FMN reductase (EC 1.5.1.29), encoded by WP_002357432.1 or WP_002357906.1.